4 hydroxyphenylacetate catabolism in an organism or community that the file does not name
Subsystem of E2M01 (sirno/niche_expansion_data), a genome-scale metabolic model of an organism or community that the file does not name. It holds 6 reactions and 1 gene.
The model file names no subsystems; reactions are grouped by the subsystem or pathway that their identifiers have in BiGG, VMH, KEGG or MetaCyc, so a group may be only a fragment of its pathway.

- FADH2 + O2 + 4-Hydroxyphenylacetate -> FAD + H2O + 3-4-Dihydroxyphenylacetate in the cytosol. 4 hydroxyphenylacetate 3 monooxygenase FADH2 (EC 1.14.14.9), no gene assigned.
- O2 + 3-4-Dihydroxyphenylacetate -> H+ + 2-Hydroxy-5-carboxymethylmuconate-Semialdehyde in the cytosol. 3 4 dihydroxyphenylacetate 2 3 dioxygenase (EC 1.13.11.15), no gene assigned.
- H2O + NAD+ + 2-Hydroxy-5-carboxymethylmuconate-Semialdehyde -> 2 H+ + NADH + 5-Carboxymethyl-2-hydroxymuconate in the cytosol. 4 carboxy 2 hydroxymuconate 6 semialdehyde dehydrogenase (EC 1.2.1.60), no gene assigned.
- H+ + 5-Carboxy-2-oxohept-3-enedioate -> CO2 + 2-Hydroxyhepta-2-4-dienedioate in the cytosol. 5 carboxy 2 oxohept 3 enedioate decarboxylation, encoded by SEED_fig_6666666_289267_peg_1827.
- H2O + 2-Hydroxyhepta-2-4-dienedioate -> 4-Hydroxy-2-ketopimelate in the cytosol. 2hh24dd hydratase, no gene assigned.
- 4-Hydroxy-2-ketopimelate -> Pyruvate + Succinic semialdehyde in the cytosol. 4h2kpi Lyase (EC 4.1.2.52), no gene assigned.